Salmonella_typhimurium_LT2_SEED_model (yw595/SEED): MLST
Organism: Salmonella enterica subsp. enterica serovar Typhimurium str. LT2
5 reactions and 6 genes.

1. Acetyl-CoA:orthophosphate acetyltransferase (rxn00173), EC 2.3.1.8
   Phosphate + Acetyl-CoA + H+ <-> CoA + Acetylphosphate  (cytosol)
   Genes: peg.2261

2. ATP:(d)GMP phosphotransferase (rxn01509), EC 2.7.4.8
   ATP + dGMP <-> ADP + dGDP  (cytosol)
   Genes: peg.3616

3. ATP:(d)GMP phosphotransferase (rxn00239), EC 2.7.4.8
   ATP + GMP <-> ADP + GDP  (cytosol)
   Genes: peg.3616

4. D-Glyceraldehyde-3-phosphate ketol-isomerase (rxn00747), EC 5.3.1.1
   Glyceraldehyde3-phosphate <-> Glycerone-phosphate  (cytosol)
   Genes: (peg.3935) or (peg.4265)

5. ATP:carbamate phosphotransferase (rxn00114), EC 2.7.2.2
   ATP + CO2 + NH3 <-> ADP + H+ + Carbamoylphosphate  (cytosol)
   Genes: (peg.4294) or (peg.517)

Genes: peg.2261, peg.3616, peg.3935, peg.4265, peg.4294, peg.517